One subsystem of Lactobacillus similis DSM 23365 = JCM 2765 (Tjmoutinho/Lactobacillus), a genome-scale metabolic model of Secundilactobacillus similis DSM 23365 = JCM 2765: 4 reactions and 7 genes.
The model file names no subsystems; reactions are grouped by the subsystem or pathway that their identifiers have in BiGG, VMH, KEGG or MetaCyc, so a group may be only a fragment of its pathway.

reaction | equation | compartment | EC | gene rule | PMID
(2R)-O-phospho-3-sulfolactate sulfo-lyase | Phosphoenolpyruvate + Sulfite => (2R)-Phosphosulfolactate | cytosol | 4.4.1.19 | 1423804_._4_._peg_._223 | -
D-arabino-hex-3-ulose-6-phosphate isomerase | D-arabino-6-Phospho-hex-3-ulose <=> D-fructose-6-phosphate | cytosol | 5.3.1.27 | 1423804_._4_._peg_._1876 or (1423804_._4_._peg_._2620 or 1423804_._4_._peg_._768) | -
ATP:D-fructose-6-phosphate 1-phosphotransferase | ATP + D-fructose-6-phosphate <=> ADP + H+ + D-fructose-1,6-bisphosphate | cytosol | 2.7.1.11 | 1423804_._4_._peg_._3195 or 1423804_._4_._peg_._700 | -
D-Fructose-1,6-bisphosphate 1-phosphohydrolase | H2O + D-fructose-1,6-bisphosphate => Phosphate + D-fructose-6-phosphate | cytosol | 3.1.3.11 | 1423804_._4_._peg_._177 | -

Subsystem: Methane metabolism